De Novo Triacylglycerol Biosynthesis TG(22:0/22:5(7Z,10Z,13Z,16Z,19Z)/22:0) (PW136060)

Organism: Mus musculus
Category: Metabolic
Propagated by homology from PW020903

Reactions among these elements:
1. Dihydroxyacetone phosphate + NADH => Glycerol 3-phosphate + NAD; catalysed by Glycerol-3-phosphate dehydrogenase [NAD(+)], cytoplasmic (Gpd1)
2. Docosanoyl-CoA + Glycerol 3-phosphate => Coenzyme A + LysoPA(22:0/0:0); catalysed by Glycerol-3-phosphate acyltransferase (Gpam)
3. LysoPA(22:0/0:0) + Clupanodonoyl-CoA => Coenzyme A + PA(22:0/22:5(7Z,10Z,13Z,16Z,19Z)); catalysed by 1-Acyl-sn-glycerol-3-phosphate acyltransferase (Agpat2)
4. PA(22:0/22:5(7Z,10Z,13Z,16Z,19Z)) + Water => DG(22:0/22:5(7Z,10Z,13Z,16Z,19Z)/0:0) + Phosphate; catalysed by Phosphatidate phosphatase (Lpin1)
5. DG(22:0/22:5(7Z,10Z,13Z,16Z,19Z)/0:0) + Docosanoyl-CoA => TG(22:0/22:5(7Z,10Z,13Z,16Z,19Z)/22:0) + Coenzyme A; catalysed by Diacylglycerol O-acyltransferase

Proteins:
Glycerol-3-phosphate dehydrogenase [NAD(+)], cytoplasmic (Gpd1, P13707)

Metabolites:
Clupanodonoyl-CoA; Coenzyme A; DG(22:0/22:5(7Z,10Z,13Z,16Z,19Z)/0:0); Dihydroxyacetone phosphate; Docosanoyl-CoA; Glycerol 3-phosphate; Hydrogen Ion; LysoPA(22:0/0:0); NAD; NADH; PA(22:0/22:5(7Z,10Z,13Z,16Z,19Z)); Phosphate; TG(22:0/22:5(7Z,10Z,13Z,16Z,19Z)/22:0); Water

Summary:
A triglyceride (TG, triacylglycerol, TAG, or triacylglyceride) is an ester derived from glycerol and three fatty acids. Triglycerides are the main constituents of body fat in humans and other animals, as well as vegetable fat. They are also present in the blood to enable the bidirectional transference of adipose fat and blood glucose from the liver, and are a major component of human skin oils. (Wikipedia) De novo biosynthesis of triglycerides is also known as the phosphatidic acid pathway, and it is mainly associated with the liver and adipose tissue. All membrane-localized enzymes are coloured dark green in the image. First, dihydroxyacetone phosphate (or glycerone phosphate) from glycolysis is used by the cytosolic enzyme glycerol-3-phosphate dehydrogenase [NAD(+)] to synthesize sn-glycerol 3-phosphate. Second, the mitochondrial outer membrane enzyme glycerol-3-phosphate acyltransferase esterifies an acyl-group to the sn-1 position of sn-glycerol 3-phosphate to form 1-acyl-sn-glycerol 3-phosphate (lysophosphatidic acid or LPA). The next three steps are localized to the endoplasmic reticulum membrane. The enzyme 1-acyl-sn-glycerol-3-phosphate acyltransferase converts LPA into phosphatidic acid (1,2-diacyl-sn-glycerol 3-phosphate) by esterifying an acyl-group to the sn-2 position of the glycerol backbone. Next, magnesium-dependent phosphatidate phosphatase catalyzes the conversion of phosphatidic acid into diacylglycerol. Last, the enzyme diacylglycerol O-acyltransferase synthesizes triacylglycerol from diacylglycerol and a fatty acyl-CoA.